Pathway: Carbon metabolism - Natronococcus occultus
KEGG pathway nou01200
Organism: Natronococcus occultus (Prokaryotes > Archaea > Methanobacteriota > Natronococcus)
Derived from the reference map by orthology, which does not show that the pathway is active here.
Class: Pathway map

Carbon metabolism is the most basic aspect of life. This map presents an overall view of central carbon metabolism, where the number of carbons is shown for each compound denoted by a circle, excluding a cofactor (CoA, CoM, THF, or THMPT) that is replaced by an asterisk. The map contains carbon utilization pathways of glycolysis (map00010), pentose phosphate pathway (map00030), and citrate cycle (map00020), and six known carbon fixation pathways (map00710 and map00720) as well as some pathways of methane metabolism (map00680). The six carbon fixation pathways are: (1) reductive pentose phosphate cycle (Calvin cycle) in plants and cyanobacteria that perform oxygenic photosynthesis, (2) reductive citrate cycle in photosynthetic green sulfur bacteria and some chemolithoautotrophs, (3) 3-hydroxypropionate bi-cycle in photosynthetic green nonsulfur bacteria, two variants of 4-hydroxybutyrate pathways in Crenarchaeota called (4) hydroxypropionate-hydroxybutyrate cycle and (5) dicarboxylate-hydroxybutyrate cycle, and (6) reductive acetyl-CoA pathway in methanogenic bacteria.

Methylaspartate cycle (module M00740, complete in this genome)
1. Oxaloacetate + Acetyl-CoA <=> Citrate. Citrate + CoA <=> Acetyl-CoA + H2O + Oxaloacetate (R00351, EC 2.3.3.1, 2.3.3.5). Catalysed by citrate synthase: Natoc_2190.
2. Citrate => cis-Aconitate. Citrate <=> cis-Aconitate + H2O (R01325, EC 4.2.1.3). Catalysed by aconitate hydratase: Natoc_1554, Natoc_2308.
3. cis-Aconitate => Isocitrate. Isocitrate <=> cis-Aconitate + H2O (R01900, EC 4.2.1.3). Catalysed by aconitate hydratase: Natoc_1554, Natoc_2308.
4. Isocitrate => Oxalosuccinate. Isocitrate + NADP+ <=> Oxalosuccinate + NADPH + H+ (R01899, EC 1.1.1.42). Catalysed by isocitrate dehydrogenase: Natoc_0383.
5. Oxalosuccinate => 2-Oxoglutarate. Oxalosuccinate <=> 2-Oxoglutarate + CO2 (R00268, EC 1.1.1.42). Catalysed by isocitrate dehydrogenase: Natoc_0383.
6. 2-Oxoglutarate <=> L-Glutamate. L-Glutamate + NADP+ + H2O <=> 2-Oxoglutarate + Ammonia + NADPH + H+ (R00248, EC 1.4.1.3). Catalysed by glutamate dehydrogenase (NAD(P)+): Natoc_0945, Natoc_0983, Natoc_1847, Natoc_4348.
7. L-Glutamate => L-threo-3-Methylaspartate. L-threo-3-Methylaspartate <=> L-Glutamate (R00262, EC 5.4.99.1). Catalysed by methylaspartate mutase sigma subunit: Natoc_1513; methylaspartate mutase epsilon subunit: Natoc_1512.
8. L-threo-3-Methylaspartate => Mesaconate. L-threo-3-Methylaspartate <=> Mesaconate + Ammonia (R03696, EC 4.3.1.2). Catalysed by methylaspartate ammonia-lyase: Natoc_1511.
9. Mesaconate => 2-Methylfumaryl-CoA. Succinyl-CoA + Mesaconate <=> Succinate + 2-Methylfumaryl-CoA (R10904, EC 2.8.3.26). Catalysed by succinyl-CoA:mesaconate CoA transferase: Natoc_1514.
10. 2-Methylfumaryl-CoA <=> L-erythro-3-Methylmalyl-CoA. L-erythro-3-Methylmalyl-CoA <=> 2-Methylfumaryl-CoA + H2O (R05076, EC 4.2.1.148). Catalysed by 2-methylfumaryl-CoA hydratase: Natoc_1510.
11. L-erythro-3-Methylmalyl-CoA <=> Glyoxylate. Propanoyl-CoA + Glyoxylate <=> L-erythro-3-Methylmalyl-CoA (R00934, EC 4.1.3.24). Catalysed by beta-methylmalyl-CoA/(S)-malyl-CoA lyase: Natoc_1509.
12. Glyoxylate + Acetyl-CoA <=> L-Malyl-CoA. L-Malyl-CoA <=> Acetyl-CoA + Glyoxylate (R00473, EC 4.1.3.24). Catalysed by bifunctional (S)-malyl-CoA lyase/thioesterase: Natoc_4308.
13. L-Malyl-CoA => (S)-Malate. L-Malyl-CoA + H2O <=> (S)-Malate + CoA (R10612, EC 3.1.2.30). Catalysed by bifunctional (S)-malyl-CoA lyase/thioesterase: Natoc_4308.
14. (S)-Malate <=> Oxaloacetate. (S)-Malate + NAD+ <=> Oxaloacetate + NADH + H+ (R00342, EC 1.1.1.37). Catalysed by malate dehydrogenase: Natoc_4026.

Citrate cycle (TCA cycle, Krebs cycle) (module M00009, complete in this genome)
1. Acetyl-CoA + Oxaloacetate <=> Citrate. Reaction R00351 (Natoc_2190), as in step 1 of module M00740.
2. Citrate => Isocitrate. Reaction R01325 (Natoc_1554, Natoc_2308), as in step 2 of module M00740. Then: Reaction R01900 (Natoc_1554, Natoc_2308), as in step 3 of module M00740. Alternatively: Citrate <=> Isocitrate (R01324, EC 4.2.1.3). Catalysed by aconitate hydratase: Natoc_1554, Natoc_2308.
3. Isocitrate => 2-Oxoglutarate. Reaction R01899 (Natoc_0383), as in step 4 of module M00740. Then: Reaction R00268 (Natoc_0383), as in step 5 of module M00740. Alternatively: Isocitrate + NADP+ <=> 2-Oxoglutarate + CO2 + NADPH + H+ (R00267, EC 1.1.1.42). Catalysed by isocitrate dehydrogenase: Natoc_0383.
4. 2-Oxoglutarate + Enzyme N6-(lipoyl)lysine => [Dihydrolipoyllysine-residue succinyltransferase] S-succinyldihydrolipoyllysine. Reaction R00621 then R03316 or R01700. No gene is listed for this step.
5. [Dihydrolipoyllysine-residue succinyltransferase] S-succinyldihydrolipoyllysine => Succinyl-CoA + Enzyme N6-(dihydrolipoyl)lysine. Reaction R02570. No gene is listed for this step.
6. Enzyme N6-(dihydrolipoyl)lysine => Enzyme N6-(lipoyl)lysine. Enzyme N6-(dihydrolipoyl)lysine + NAD+ <=> Enzyme N6-(lipoyl)lysine + NADH + H+ (R07618, EC 1.8.1.4). Catalysed by dihydrolipoyl dehydrogenase: Natoc_3843, Natoc_4336.
* Alternative to steps 4-5: 2-Oxoglutarate <=> Succinyl-CoA. 2 Reduced ferredoxin + Succinyl-CoA + CO2 + 2 H+ <=> 2 Oxidized ferredoxin + 2-Oxoglutarate + CoA (R01197, EC 1.2.7.11, 1.2.7.3). Catalysed by 2-oxoglutarate/2-oxoacid ferredoxin oxidoreductase subunit alpha: Natoc_3587; 2-oxoglutarate/2-oxoacid ferredoxin oxidoreductase subunit beta: Natoc_3588.
7. Succinyl-CoA <=> Succinate. ATP + Succinate + CoA <=> ADP + Orthophosphate + Succinyl-CoA (R00405, EC 6.2.1.5). Catalysed by succinyl-CoA synthetase alpha subunit: Natoc_2875; succinyl-CoA synthetase beta subunit: Natoc_2876.
8. Succinate <=> Fumarate. Quinone + Succinate <=> Hydroquinone + Fumarate (R02164, EC 1.3.5.1). Catalysed by succinate dehydrogenase flavoprotein subunit: Natoc_1156, Natoc_1167; succinate dehydrogenase iron-sulfur subunit: Natoc_1157; succinate dehydrogenase cytochrome b subunit: Natoc_1159; succinate dehydrogenase membrane anchor subunit: Natoc_1158.
9. Fumarate <=> (S)-Malate. (S)-Malate <=> Fumarate + H2O (R01082, EC 4.2.1.2). Catalysed by fumarate hydratase, class II: Natoc_1705.
10. (S)-Malate <=> Oxaloacetate. Reaction R00342 (Natoc_4026), as in step 14 of module M00740.

Glycolysis, core module involving three-carbon compounds (module M00002, complete in this genome)
1. Glycerone phosphate <=> D-Glyceraldehyde 3-phosphate. D-Glyceraldehyde 3-phosphate <=> Glycerone phosphate (R01015, EC 5.3.1.1). Catalysed by triosephosphate isomerase (TIM): Natoc_3607.
2. D-Glyceraldehyde 3-phosphate <=> 3-Phospho-D-glyceroyl phosphate. D-Glyceraldehyde 3-phosphate + Orthophosphate + NAD+ <=> 3-Phospho-D-glyceroyl phosphate + NADH + H+ (R01061, EC 1.2.1.12, 1.2.1.59). Catalysed by glyceraldehyde 3-phosphate dehydrogenase (phosphorylating): Natoc_0190; glyceraldehyde-3-phosphate dehydrogenase (NAD(P)+) (phosphorylating): Natoc_0189. Alternatively: D-Glyceraldehyde 3-phosphate + Orthophosphate + NADP+ <=> 3-Phospho-D-glyceroyl phosphate + NADPH + H+ (R01063, EC 1.2.1.59). Catalysed by glyceraldehyde-3-phosphate dehydrogenase (NAD(P)+) (phosphorylating): Natoc_0189.
3. 3-Phospho-D-glyceroyl phosphate <=> 3-Phospho-D-glycerate. ATP + 3-Phospho-D-glycerate <=> ADP + 3-Phospho-D-glyceroyl phosphate (R01512, EC 2.7.2.3). Catalysed by phosphoglycerate kinase: Natoc_0191.
4. 3-Phospho-D-glycerate <=> 2-Phospho-D-glycerate. 2-Phospho-D-glycerate <=> 3-Phospho-D-glycerate (R01518, EC 5.4.2.12). Catalysed by 2,3-bisphosphoglycerate-independent phosphoglycerate mutase: Natoc_0446.
5. 2-Phospho-D-glycerate <=> Phosphoenolpyruvate. 2-Phospho-D-glycerate <=> Phosphoenolpyruvate + H2O (R00658, EC 4.2.1.11). Catalysed by enolase 1/2/3: Natoc_1805.
6. Phosphoenolpyruvate => Pyruvate. ATP + Pyruvate <=> ADP + Phosphoenolpyruvate (R00200, EC 2.7.1.40). Catalysed by pyruvate kinase: Natoc_0614.

Semi-phosphorylative Entner-Doudoroff pathway, gluconate => glycerate-3P (module M00308, complete in this genome)
1. D-Gluconic acid => 2-Dehydro-3-deoxy-D-gluconate. D-Gluconic acid <=> 2-Dehydro-3-deoxy-D-gluconate + H2O (R01538, EC 4.2.1.140). Catalysed by gluconate/galactonate dehydratase: Natoc_2547.
2. 2-Dehydro-3-deoxy-D-gluconate => 2-Dehydro-3-deoxy-6-phospho-D-gluconate. ATP + 2-Dehydro-3-deoxy-D-gluconate <=> ADP + 2-Dehydro-3-deoxy-6-phospho-D-gluconate (R01541, EC 2.7.1.45). Catalysed by 2-dehydro-3-deoxygluconokinase: Natoc_2181.
3. 2-Dehydro-3-deoxy-6-phospho-D-gluconate <=> D-Glyceraldehyde 3-phosphate + Pyruvate (R05605, EC 4.1.2.14). Catalysed by 2-dehydro-3-deoxyphosphogluconate aldolase / (4S)-4-hydroxy-2-oxoglutarate aldolase: Natoc_2545.
4. D-Glyceraldehyde 3-phosphate <=> 3-Phospho-D-glyceroyl phosphate. Reaction R01061 (Natoc_0190, Natoc_0189), as in step 2 of module M00002. Alternatively: Reaction R01063 (Natoc_0189), as in step 2 of module M00002.
5. 3-Phospho-D-glyceroyl phosphate <=> 3-Phospho-D-glycerate. Reaction R01512 (Natoc_0191), as in step 3 of module M00002.

Glycine cleavage system (module M00621, complete in this genome)
1. Glycine + Lipoylprotein <=> [Protein]-S8-aminomethyldihydrolipoyllysine + CO2 (R03425, EC 1.4.4.2). Catalysed by glycine cleavage system P protein (glycine dehydrogenase) subunit 1: Natoc_2849, Natoc_4334; glycine cleavage system P protein (glycine dehydrogenase) subunit 2: Natoc_2848, Natoc_4335.
2. [Protein]-S8-aminomethyldihydrolipoyllysine + Tetrahydrofolate <=> Dihydrolipoylprotein + 5,10-Methylenetetrahydrofolate + Ammonia (R04125, EC 2.1.2.10). Catalysed by glycine cleavage system T protein (aminomethyltransferase): Natoc_2385, Natoc_2858, Natoc_4332.
3. Dihydrolipoylprotein => Lipoylprotein. Dihydrolipoylprotein + NAD+ <=> Lipoylprotein + NADH + H+ (R03815, EC 1.8.1.4). Catalysed by dihydrolipoyl dehydrogenase: Natoc_3843, Natoc_4336.
4. From the substrate of step 2: Glycine + Tetrahydrofolate => Ammonia + 5,10-Methylenetetrahydrofolate. Glycine + Tetrahydrofolate + NAD+ <=> 5,10-Methylenetetrahydrofolate + Ammonia + CO2 + NADH + H+ (R01221, EC 1.4.1.27). Catalysed by glycine cleavage system P protein (glycine dehydrogenase) subunit 1: Natoc_2849, Natoc_4334; glycine cleavage system P protein (glycine dehydrogenase) subunit 2: Natoc_2848, Natoc_4335; dihydrolipoyl dehydrogenase: Natoc_3843, Natoc_4336; glycine cleavage system T protein (aminomethyltransferase): Natoc_2385, Natoc_2858, Natoc_4332; glycine cleavage system H protein: Natoc_2859, Natoc_4333.

Propanoyl-CoA metabolism, propanoyl-CoA => succinyl-CoA (module M00741, complete in this genome)
1. Propanoyl-CoA => (S)-Methylmalonyl-CoA. ATP + Propanoyl-CoA + HCO3- <=> ADP + Orthophosphate + (S)-Methylmalonyl-CoA (R01859, EC 6.4.1.3). Catalysed by acetyl-CoA/propionyl-CoA/long-chain acyl-CoA carboxylase, biotin carboxylase, biotin carboxyl carrier protein: Natoc_1449; acetyl-CoA/propionyl-CoA carboxylase carboxyl transferase subunit: Natoc_1452; acetyl-CoA/propionyl-CoA carboxylase, PccX subunit: Natoc_1451.
2. (S)-Methylmalonyl-CoA => (R)-Methylmalonyl-CoA. (R)-Methylmalonyl-CoA <=> (S)-Methylmalonyl-CoA (R02765, EC 5.1.99.1). Catalysed by methylmalonyl-CoA/ethylmalonyl-CoA epimerase: Natoc_3595.
3. (R)-Methylmalonyl-CoA <=> Succinyl-CoA (R00833, EC 5.4.99.2). Catalysed by methylmalonyl-CoA mutase, N-terminal domain: Natoc_1012, Natoc_3591; methylmalonyl-CoA mutase, C-terminal domain: Natoc_0541.

Cysteine biosynthesis, serine => cysteine (module M00021, complete in this genome)
1. L-Serine => O-Acetyl-L-serine. L-Serine + Acetyl-CoA <=> O-Acetyl-L-serine + CoA (R00586, EC 2.3.1.30). Catalysed by serine O-acetyltransferase: Natoc_1431, Natoc_4044.
2. O-Acetyl-L-serine + Hydrogen sulfide => L-Cysteine. O-Acetyl-L-serine + Hydrogen sulfide <=> L-Cysteine + Acetate (R00897, EC 2.5.1.47). Catalysed by cysteine synthase: Natoc_1559.

Dicarboxylate-hydroxybutyrate cycle (module M00374, partly present)
1. Acetyl-CoA <=> Pyruvate. 2 Reduced ferredoxin + Acetyl-CoA + CO2 + 2 H+ <=> 2 Oxidized ferredoxin + Pyruvate + CoA (R01196, EC 1.2.7.1, 1.2.7.11). Catalysed by pyruvate ferredoxin oxidoreductase alpha subunit: Natoc_0875; pyruvate ferredoxin oxidoreductase beta subunit: Natoc_0876; 2-oxoglutarate/2-oxoacid ferredoxin oxidoreductase subunit alpha: Natoc_3587; 2-oxoglutarate/2-oxoacid ferredoxin oxidoreductase subunit beta: Natoc_3588.
2. Pyruvate => Phosphoenolpyruvate. ATP + Pyruvate + H2O <=> AMP + Phosphoenolpyruvate + Orthophosphate (R00199, EC 2.7.9.2). Catalysed by pyruvate, water dikinase: Natoc_0609.
3. Phosphoenolpyruvate => Oxaloacetate. Orthophosphate + Oxaloacetate <=> H2O + Phosphoenolpyruvate + CO2 (R00345, EC 4.1.1.31). Catalysed by phosphoenolpyruvate carboxylase: Natoc_1416.
4. Oxaloacetate <=> (S)-Malate. Reaction R00342 (Natoc_4026), as in step 14 of module M00740.
5. (S)-Malate <=> Fumarate. Reaction R01082 (Natoc_1705), as in step 9 of module M00009.
6. Fumarate <=> Succinate. Reaction R02164 (Natoc_1156, Natoc_1167, Natoc_1157, Natoc_1159, Natoc_1158), as in step 8 of module M00009.
7. Succinate <=> Succinyl-CoA. Reaction R00405 (Natoc_2875, Natoc_2876), as in step 7 of module M00009.
8. Succinyl-CoA => Succinate semialdehyde. Reaction R09280. No gene is listed for this step.
9. Succinate semialdehyde <=> 4-Hydroxybutanoic acid. Reaction R09281. No gene is listed for this step.
10. 4-Hydroxybutanoic acid => 4-Hydroxybutyryl-CoA. Reaction R09279. No gene is listed for this step.
11. 4-Hydroxybutyryl-CoA <=> Crotonoyl-CoA. Reaction R10782. No gene is listed for this step.
12. Crotonoyl-CoA <=> (S)-3-Hydroxybutanoyl-CoA. (S)-3-Hydroxybutanoyl-CoA <=> Crotonoyl-CoA + H2O (R03026, EC 4.2.1.150, 4.2.1.17). Catalysed by short-chain-enoyl-CoA hydratase: Natoc_0731, Natoc_0750, Natoc_0753, Natoc_3641, Natoc_4299; enoyl-CoA hydratase / 3-hydroxyacyl-CoA dehydrogenase: Natoc_1302, Natoc_2759.
13. (S)-3-Hydroxybutanoyl-CoA <=> Acetoacetyl-CoA. (S)-3-Hydroxybutanoyl-CoA + NAD+ <=> Acetoacetyl-CoA + NADH + H+ (R01975, EC 1.1.1.35). Catalysed by enoyl-CoA hydratase / 3-hydroxyacyl-CoA dehydrogenase: Natoc_1302, Natoc_2759.
14. Acetoacetyl-CoA <=> Acetyl-CoA. 2 Acetyl-CoA <=> CoA + Acetoacetyl-CoA (R00238, EC 2.3.1.9). Catalysed by acetyl-CoA C-acetyltransferase: Natoc_0546, Natoc_0758, Natoc_1525, Natoc_2893, Natoc_3210, Natoc_4292.

Glycolysis (Embden-Meyerhof pathway), glucose => pyruvate (module M00001, partly present)
1. alpha-D-Glucose => alpha-D-Glucose 6-phosphate. ATP + alpha-D-Glucose <=> ADP + alpha-D-Glucose 6-phosphate (R01786, EC 2.7.1.2). Catalysed by glucokinase: Natoc_2130.
2. alpha-D-Glucose 6-phosphate <=> D-Fructose 6-phosphate (R13199, EC 5.3.1.9). Catalysed by glucose-6-phosphate isomerase: Natoc_0796.
3. D-Fructose 6-phosphate => D-Fructose 1,6-bisphosphate. Reaction R00756 or R05805. No gene is listed for this step.
4. D-Fructose 1,6-bisphosphate <=> Glycerone phosphate + D-Glyceraldehyde 3-phosphate (R01068, EC 4.1.2.13). Catalysed by fructose-bisphosphate aldolase, class I: Natoc_0974; fructose-bisphosphate aldolase / 2-amino-3,7-dideoxy-D-threo-hept-6-ulosonate synthase: Natoc_0637.
5. Glycerone phosphate <=> D-Glyceraldehyde 3-phosphate. Reaction R01015 (Natoc_3607), as in step 1 of module M00002.
6. D-Glyceraldehyde 3-phosphate <=> 3-Phospho-D-glyceroyl phosphate. Reaction R01061 (Natoc_0190, Natoc_0189), as in step 2 of module M00002. Alternatively: Reaction R01063 (Natoc_0189), as in step 2 of module M00002.
7. 3-Phospho-D-glyceroyl phosphate <=> 3-Phospho-D-glycerate. Reaction R01512 (Natoc_0191), as in step 3 of module M00002.
8. 3-Phospho-D-glycerate <=> 2-Phospho-D-glycerate. Reaction R01518 (Natoc_0446), as in step 4 of module M00002.
9. 2-Phospho-D-glycerate <=> Phosphoenolpyruvate. Reaction R00658 (Natoc_1805), as in step 5 of module M00002.
10. Phosphoenolpyruvate => Pyruvate. Reaction R00200 (Natoc_0614), as in step 6 of module M00002.

Formaldehyde assimilation, serine pathway (module M00346, partly present)
1. Glycine => L-Serine. 5,10-Methylenetetrahydrofolate + Glycine + H2O <=> Tetrahydrofolate + L-Serine (R00945, EC 2.1.2.1). Catalysed by glycine hydroxymethyltransferase: Natoc_1537, Natoc_3112, Natoc_3304.
2. L-Serine => Hydroxypyruvate. L-Serine + Glyoxylate <=> Hydroxypyruvate + Glycine (R00588, EC 2.6.1.45). Catalysed by alanine-glyoxylate transaminase / serine-glyoxylate transaminase / serine-pyruvate transaminase: Natoc_1744.
3. Hydroxypyruvate => D-Glycerate. Reaction R01388. No gene is listed for this step.
4. D-Glycerate => 2-Phospho-D-glycerate. D-Glycerate + ATP <=> 2-Phospho-D-glycerate + ADP (R08572, EC 2.7.1.165). Catalysed by glycerate 2-kinase: Natoc_4314.
5. 2-Phospho-D-glycerate <=> Phosphoenolpyruvate. Reaction R00658 (Natoc_1805), as in step 5 of module M00002.
6. Phosphoenolpyruvate => Oxaloacetate. Reaction R00345 (Natoc_1416), as in step 3 of module M00374.
7. Oxaloacetate <=> (S)-Malate. Reaction R00342 (Natoc_4026), as in step 14 of module M00740.
8. (S)-Malate => L-Malyl-CoA. Reaction R01256. No gene is listed for this step.
9. L-Malyl-CoA <=> Glyoxylate. Reaction R00473 (Natoc_4308), as in step 12 of module M00740.
10. Glyoxylate => Glycine. Reaction R00588 (Natoc_1744), as in step 2 of module M00346.

Pentose phosphate pathway, oxidative phase, glucose-6P => ribulose-5P (module M00006, partly present)
1. beta-D-Glucose 6-phosphate => D-Glucono-1,5-lactone 6-phosphate. beta-D-Glucose 6-phosphate + NAD+ <=> D-Glucono-1,5-lactone 6-phosphate + NADH + H+ (R10907, EC 1.1.1.388). Catalysed by NAD+ dependent glucose-6-phosphate dehydrogenase: Natoc_0279.
2. D-Glucono-1,5-lactone 6-phosphate => 6-Phospho-D-gluconate. Reaction R02035. No gene is listed for this step.
3. 6-Phospho-D-gluconate => D-Ribulose 5-phosphate. 6-Phospho-D-gluconate + NADP+ <=> D-Ribulose 5-phosphate + CO2 + NADPH + H+ (R01528, EC 1.1.1.44). Catalysed by 6-phosphogluconate dehydrogenase: Natoc_2301. Alternatively: 6-Phospho-D-gluconate + NAD+ <=> D-Ribulose 5-phosphate + CO2 + NADH + H+ (R10221, EC 1.1.1.343). Catalysed by 6-phosphogluconate dehydrogenase: Natoc_2301.

Serine biosynthesis, glycerate-3P => serine (module M00020, partly present)
1. 3-Phospho-D-glycerate => 3-Phosphonooxypyruvate. 3-Phospho-D-glycerate + NAD+ <=> 3-Phosphonooxypyruvate + NADH + H+ (R01513, EC 1.1.1.95). Catalysed by D-3-phosphoglycerate dehydrogenase / 2-oxoglutarate reductase: Natoc_1240, Natoc_1265, Natoc_2789, Natoc_3938.
2. 3-Phosphonooxypyruvate => O-Phospho-L-serine. Reaction R04173. No gene is listed for this step.
3. O-Phospho-L-serine => L-Serine. O-Phospho-L-serine + H2O <=> L-Serine + Orthophosphate (R00582, EC 3.1.3.3). Catalysed by phosphoserine phosphatase: Natoc_3942.

Further reactions
* Acetyl-CoA => Malonyl-CoA. ATP + Acetyl-CoA + HCO3- <=> ADP + Orthophosphate + Malonyl-CoA (R00742, EC 6.4.1.2). Catalysed by acetyl-CoA/propionyl-CoA/long-chain acyl-CoA carboxylase, biotin carboxylase, biotin carboxyl carrier protein: Natoc_1449; acetyl-CoA/propionyl-CoA carboxylase carboxyl transferase subunit: Natoc_1452; acetyl-CoA/propionyl-CoA carboxylase, PccX subunit: Natoc_1451.
* 3-Hydroxypropanoate => 3-Hydroxypropionyl-CoA. 3-Hydroxypropionyl-CoA + Diphosphate + AMP <=> 3-Hydroxypropanoate + CoA + ATP (R09286, EC 6.2.1.36). Catalysed by acrylyl-CoA reductase (NADPH) / 3-hydroxypropionyl-CoA dehydratase / 3-hydroxypropionyl-CoA synthetase: Natoc_3706.
* 3-Hydroxypropionyl-CoA => Propenoyl-CoA. 3-Hydroxypropionyl-CoA <=> Propenoyl-CoA + H2O (R03045, EC 4.2.1.116). Catalysed by acrylyl-CoA reductase (NADPH) / 3-hydroxypropionyl-CoA dehydratase / 3-hydroxypropionyl-CoA synthetase: Natoc_3706.
* Propenoyl-CoA => Propanoyl-CoA. Propanoyl-CoA + NADP+ <=> Propenoyl-CoA + NADPH + H+ (R00919, EC 1.3.1.84). Catalysed by acrylyl-CoA reductase (NADPH) / 3-hydroxypropionyl-CoA dehydratase / 3-hydroxypropionyl-CoA synthetase: Natoc_3706.
* Acetoacetyl-CoA <=> (R)-3-Hydroxybutanoyl-CoA. (R)-3-Hydroxybutanoyl-CoA + NADP+ <=> Acetoacetyl-CoA + NADPH + H+ (R01977, EC 1.1.1.36). Catalysed by acetoacetyl-CoA reductase: Natoc_4215.
* (R)-3-Hydroxybutanoyl-CoA <=> Crotonoyl-CoA. (R)-3-Hydroxybutanoyl-CoA <=> Crotonoyl-CoA + H2O (R03027, EC 4.2.1.55). Catalysed by 3-hydroxybutyryl-CoA dehydratase: Natoc_1091, Natoc_1375, Natoc_2976.
* (2S)-Ethylmalonyl-CoA <=> (2R)-Ethylmalonyl-CoA (R09979, EC 5.1.99.1). Catalysed by methylmalonyl-CoA/ethylmalonyl-CoA epimerase: Natoc_3595.
* D-Fructose 1,6-bisphosphate => D-Fructose 6-phosphate. D-Fructose 1,6-bisphosphate + H2O <=> D-Fructose 6-phosphate + Orthophosphate (R00762, EC 3.1.3.11). Catalysed by fructose-1,6-bisphosphatase I: Natoc_0975.
* D-Erythrose 4-phosphate + Glycerone phosphate => Sedoheptulose 1,7-bisphosphate. Sedoheptulose 1,7-bisphosphate <=> Glycerone phosphate + D-Erythrose 4-phosphate (R01829, EC 4.1.2.13). Catalysed by fructose-bisphosphate aldolase, class I: Natoc_0974.
* D-Ribose 5-phosphate <=> D-Ribulose 5-phosphate (R01056, EC 5.3.1.6). Catalysed by ribose 5-phosphate isomerase A: Natoc_4054.
* Hydrogen peroxide => Oxygen. 2 Hydrogen peroxide <=> Oxygen + 2 H2O (R00009, EC 1.11.1.6). Catalysed by catalase: Natoc_3642.
* Glyoxylate + L-Glutamate => 2-Oxoglutarate + Glycine. Glycine + 2-Oxoglutarate <=> Glyoxylate + L-Glutamate (R00372, EC 2.6.1.44). Catalysed by alanine-glyoxylate transaminase / serine-glyoxylate transaminase / serine-pyruvate transaminase: Natoc_1744.
* Glyoxylate => Glycine. L-Alanine + Glyoxylate <=> Pyruvate + Glycine (R00369, EC 2.6.1.44). Catalysed by alanine-glyoxylate transaminase / serine-glyoxylate transaminase / serine-pyruvate transaminase: Natoc_1744.
* 5-Formyl-5,6,7,8-tetrahydromethanopterin <=> 5,10-Methenyltetrahydromethanopterin. 5,10-Methenyltetrahydromethanopterin + H2O <=> 5-Formyl-5,6,7,8-tetrahydromethanopterin + H+ (R03464, EC 3.5.4.27). Catalysed by methenyltetrahydromethanopterin cyclohydrolase: Natoc_3488.
* 5,10-Methylenetetrahydromethanopterin => 5-Methyl-5,6,7,8-tetrahydromethanopterin. 5,10-Methylenetetrahydromethanopterin + Reduced coenzyme F420 <=> 5-Methyl-5,6,7,8-tetrahydromethanopterin + Coenzyme F420 (R04464, EC 1.5.98.2). Catalysed by 5,10-methylenetetrahydromethanopterin reductase: Natoc_2482.
* Coenzyme M 7-mercaptoheptanoylthreonine-phosphate heterodisulfide => Coenzyme B + Coenzyme M. Coenzyme B + Coenzyme M + 2 Reduced ferredoxin + 2 CO2 + 2 H+ <=> Coenzyme M 7-mercaptoheptanoylthreonine-phosphate heterodisulfide + 2 Oxidized ferredoxin + 2 Formate (R11944, EC 1.8.98.6). Catalysed by formate dehydrogenase (coenzyme F420) alpha subunit: Natoc_1422.
* Acetate => Acetyl-CoA. ATP + Acetate + CoA <=> AMP + Diphosphate + Acetyl-CoA (R00235, EC 6.2.1.1). Catalysed by acetyl-CoA synthetase: Natoc_0597, Natoc_1125, Natoc_1127, Natoc_1204, Natoc_1494, Natoc_2052, Natoc_3629.
* Formate + Tetrahydrofolate => 10-Formyltetrahydrofolate. Tetrahydrofolate + Formate + ATP <=> ADP + Orthophosphate + 10-Formyltetrahydrofolate (R00943, EC 6.3.4.3). Catalysed by formate--tetrahydrofolate ligase: Natoc_1420.
* 10-Formyltetrahydrofolate => 5,10-Methenyltetrahydrofolate. 5,10-Methenyltetrahydrofolate + H2O <=> 10-Formyltetrahydrofolate + H+ (R01655, EC 3.5.4.9). Catalysed by methylenetetrahydrofolate dehydrogenase (NADP+) / methenyltetrahydrofolate cyclohydrolase: Natoc_1432, Natoc_1538.
* 5,10-Methenyltetrahydrofolate => 5,10-Methylenetetrahydrofolate. 5,10-Methylenetetrahydrofolate + NADP+ <=> 5,10-Methenyltetrahydrofolate + NADPH (R01220, EC 1.5.1.5). Catalysed by methylenetetrahydrofolate dehydrogenase (NADP+) / methenyltetrahydrofolate cyclohydrolase: Natoc_1432, Natoc_1538.
* 5,10-Methylenetetrahydrofolate => 5-Methyltetrahydrofolate. 5-Methyltetrahydrofolate + NAD+ <=> 5,10-Methylenetetrahydrofolate + NADH + H+ (R07168, EC 1.5.1.54). Catalysed by methylenetetrahydrofolate reductase (NADH): Natoc_1430.
* 3-Oxopropanoate => Acetyl-CoA. 3-Oxopropanoate + CoA + NAD+ <=> Acetyl-CoA + CO2 + NADH + H+ (R00705, EC 1.2.1.18, 1.2.1.27). Catalysed by malonate-semialdehyde dehydrogenase (acetylating) / methylmalonate-semialdehyde dehydrogenase: Natoc_3167.
* 3-Oxopropanoate => Acetyl-CoA. 3-Oxopropanoate + CoA + NADP+ <=> Acetyl-CoA + CO2 + NADPH + H+ (R00706, EC 1.2.1.18). Catalysed by malonate-semialdehyde dehydrogenase (acetylating) / methylmalonate-semialdehyde dehydrogenase: Natoc_3167.
* Oxaloacetate => Phosphoenolpyruvate. ATP + Oxaloacetate <=> ADP + Phosphoenolpyruvate + CO2 (R00341, EC 4.1.1.49). Catalysed by phosphoenolpyruvate carboxykinase (ATP): Natoc_1650.
* (S)-Malate <=> Pyruvate + CO2. (S)-Malate + NADP+ <=> Pyruvate + CO2 + NADPH + H+ (R00216, EC 1.1.1.40). Catalysed by malate dehydrogenase (oxaloacetate-decarboxylating)(NADP+): Natoc_1392, Natoc_2915, Natoc_4313.
* D-Ribose 5-phosphate <=> 5-Phospho-alpha-D-ribose 1-diphosphate. ATP + D-Ribose 5-phosphate <=> AMP + 5-Phospho-alpha-D-ribose 1-diphosphate (R01049, EC 2.7.6.1). Catalysed by ribose-phosphate pyrophosphokinase: Natoc_0071.
* (Z)-But-2-ene-1,2,3-tricarboxylate <=> (2S,3R)-3-Hydroxybutane-1,2,3-tricarboxylate. (2S,3R)-3-Hydroxybutane-1,2,3-tricarboxylate <=> (Z)-But-2-ene-1,2,3-tricarboxylate + H2O (R04425, EC 4.2.1.99). Catalysed by aconitate hydratase A / 2-methylisocitrate dehydratase: Natoc_1554.
* D-Glyceraldehyde => D-Glycerate. D-Glyceraldehyde + H2O + Oxidized ferredoxin <=> D-Glycerate + H+ + Reduced ferredoxin (R08571, EC 1.2.7.5). Catalysed by aldehyde:ferredoxin oxidoreductase: Natoc_0227, Natoc_0900, Natoc_2097, Natoc_2929.
* Pyruvate => Acetyl-CoA. Pyruvate + CoA + NAD+ <=> Acetyl-CoA + CO2 + NADH + H+ (R00209, EC 1.2.1.104). Catalysed by pyruvate dehydrogenase E1 component subunit alpha: Natoc_0458, Natoc_3846; pyruvate dehydrogenase E1 component subunit beta: Natoc_3845; dihydrolipoyl dehydrogenase: Natoc_3843, Natoc_4336; pyruvate dehydrogenase E2 component (dihydrolipoyllysine-residue acetyltransferase): Natoc_3844.
* (S)-3-Hydroxybutanoyl-CoA <=> Acetoacetyl-CoA. (S)-3-Hydroxybutanoyl-CoA + NADP+ <=> Acetoacetyl-CoA + NADPH + H+ (R01976, EC 1.1.1.157). Catalysed by 3-hydroxybutyryl-CoA dehydrogenase: Natoc_0754, Natoc_0973, Natoc_2916.
* 2-Oxoglutarate => Succinyl-CoA. 2-Oxoglutarate + CoA + NAD+ <=> Succinyl-CoA + CO2 + NADH + H+ (R08549, EC 1.2.1.105). Catalysed by dihydrolipoyl dehydrogenase: Natoc_3843, Natoc_4336.
* alpha-D-Glucose 6-phosphate <=> beta-D-Fructose 6-phosphate (R02740, EC 5.3.1.9). Catalysed by glucose-6-phosphate isomerase: Natoc_0796.
* L-Serine => Ammonia + Pyruvate. L-Serine <=> Pyruvate + Ammonia (R00220, EC 4.3.1.19). Catalysed by threonine dehydratase: Natoc_1839, Natoc_2192, Natoc_3110, Natoc_3306, Natoc_4331.
* Formate => CO2. Formate + NAD+ <=> H+ + CO2 + NADH (R00519, EC 1.17.1.9). Catalysed by formate dehydrogenase major subunit: Natoc_0752, Natoc_2093, Natoc_3317; formate dehydrogenase iron-sulfur subunit: Natoc_2094, Natoc_3316.
* Formate => CO2. Formate + Coenzyme F420 <=> CO2 + Reduced coenzyme F420 (R10797, EC 1.17.98.3). Catalysed by formate dehydrogenase (coenzyme F420) alpha subunit: Natoc_1422.
* Formaldehyde => Formate. Formaldehyde + NAD+ + H2O <=> Formate + NADH + H+ (R00604, EC 1.2.1.46). Catalysed by glutathione-independent formaldehyde dehydrogenase: Natoc_3781.
* Formamide => Formate + Ammonia. Formamide + H2O <=> Formate + Ammonia (R00524, EC 3.5.1.49). Catalysed by formamidase: Natoc_0098, Natoc_4281.

Other genes on the map
* Natoc_2546: theronine dehydrogenase-like Zn-dependent dehydrogenase [K22969; EC 1.1.1.47]

Modules complete in this genome
* Cysteine biosynthesis, serine => cysteine (M00021)
* Citrate cycle, first carbon oxidation, oxaloacetate => 2-oxoglutarate (M00010)
* Citrate cycle, second carbon oxidation, 2-oxoglutarate => oxaloacetate (M00011)
* Glycolysis, core module involving three-carbon compounds (M00002)
* PRPP biosynthesis, ribose-5P => PRPP (M00005)
* Citrate cycle (TCA cycle, Krebs cycle) (M00009)
* Methylaspartate cycle (M00740)
* Propanoyl-CoA metabolism, propanoyl-CoA => succinyl-CoA (M00741)
* Glycine cleavage system (M00621)
* CAM (Crassulacean acid metabolism), dark (M00168)
* Pyruvate oxidation, pyruvate => acetyl-CoA (M00307)
* Semi-phosphorylative Entner-Doudoroff pathway, gluconate => glycerate-3P (M00308)
